Sulfur metabolism - Staphylococcus aureus subsp. aureus JH9 (MRSA/VISA)
KEGG pathway saj00920
Organism: Staphylococcus aureus subsp. aureus JH9 (MRSA/VISA) (Prokaryotes > Bacteria > Bacilli > Staphylococcus)
Genes are placed on KEGG's reference pathway by orthology. The organism may not use every step.
Class: Metabolism > Energy metabolism

Cysteine biosynthesis, serine => cysteine (module M00021, complete in this genome)
1. L-Serine => O-Acetyl-L-serine. L-Serine + Acetyl-CoA <=> O-Acetyl-L-serine + CoA (R00586, EC 2.3.1.30). Catalysed by serine O-acetyltransferase: SaurJH9_0551.
2. O-Acetyl-L-serine + Hydrogen sulfide => L-Cysteine. O-Acetyl-L-serine + Hydrogen sulfide <=> L-Cysteine + Acetate (R00897, EC 2.5.1.47). Catalysed by cysteine synthase: SaurJH9_0535.

Further reactions
* Sulfite <=> Hydrogen sulfide. Hydrogen sulfide + 3 NADP+ + 3 H2O <=> Sulfite + 3 NADPH + 3 H+ (R00858, EC 1.8.1.2). Catalysed by sulfite reductase (NADPH) flavoprotein alpha-component: SaurJH9_2643.
* Thiosulfate => Tetrathionate. 2 Thiosulfate + Decylubiquinone <=> Tetrathionate + Decylubiquinol (R07177, EC 1.8.5.2). Catalysed by thiosulfate dehydrogenase (quinone) large subunit: SaurJH9_0731.
* 3'-Phosphoadenylyl sulfate => Adenylyl sulfate. 3'-Phosphoadenylyl sulfate + H2O <=> Adenylyl sulfate + Orthophosphate (R00508, EC 3.1.3.7). Catalysed by bifunctional oligoribonuclease and PAP phosphatase NrnA: SaurJH9_1760.
* O-Succinyl-L-homoserine + Hydrogen sulfide => Succinate + L-Homocysteine. O-Succinyl-L-homoserine + Hydrogen sulfide <=> L-Homocysteine + Succinate (R01288, EC 2.5.1.48). Catalysed by cystathionine gamma-synthase: SaurJH9_0407.
* L-Homocysteine => Hydrogen sulfide. L-Homocysteine + H2O <=> Hydrogen sulfide + Ammonia + 2-Oxobutanoate (R01283, EC 4.4.1.2). Catalysed by cystathionine gamma-lyase / homocysteine desulfhydrase: SaurJH9_0482.
* Hydrogen sulfide => Polysulfide. n Hydrogen sulfide + n Quinone <=> Polysulfide + n Hydroquinone (R10152, EC 1.8.5.4). Catalysed by sulfide:quinone oxidoreductase: SaurJH9_0075.
* L-Homoserine => O-Succinyl-L-homoserine. Succinyl-CoA + L-Homoserine <=> CoA + O-Succinyl-L-homoserine (R01777, EC 2.3.1.46). Catalysed by homoserine O-acetyltransferase/O-succinyltransferase: SaurJH9_0012.
* Alkanesulfonate => Sulfite. Alkanesulfonate + Reduced FMN + Oxygen <=> Aldehyde + FMN + Sulfite + H2O (R07210, EC 1.14.14.5). Catalysed by FMN reductase: SaurJH9_0388.
* Methanesulfonic acid => Sulfite. Methanesulfonic acid + Reduced FMN + Oxygen <=> FMN + Sulfite + H2O + Formaldehyde (R10206, EC 1.14.14.34, 1.14.14.5). Catalysed by FMN reductase: SaurJH9_0388.

Modules complete in this genome
* Cysteine biosynthesis, serine => cysteine (M00021)
